AGORA2 Enterococcus faecium UAA1023: Glyoxylate and dicarboxylate metabolism
Organism: Enterococcus faecium UAA1023
3 reactions and 2 genes.

1. lacaldehyde reductase (S-propane-1,2-diol forming) (LCARS), EC 1.1.1.77
   H+ + (S)-lactaldehyde + NADH <-> (S)-propane-1,2-diol + NAD+  (cytosol)
   Genes: U9U_RS04945

2. tartronate semialdehyde reductase irreversible (TRSAR)
   2-Hydroxy-3-oxopropanoate + H+ + NADH -> D-glycerate + NAD+  (cytosol)
   Genes: U9U_RS11655

3. tartronate semialdehyde reductase, NADP (TRSARry), EC 1.1.1.60
   2-Hydroxy-3-oxopropanoate + H+ + NADPH <-> D-glycerate + NADP+  (cytosol)
   Genes: U9U_RS11655

Genes: U9U_RS04945, U9U_RS11655